GCA_014931415.1 (dienerlab/2026_strain_course): tunicamycin biosynthesis
Organism: an organism or community that the file does not name
30 reactions and 6 genes.

1. NAD+ phosphohydrolase, EC 3.6.1.22
   H2O + NAD => 2 H+ + AMP + Nicotinamide ribonucleotide  (cytosol)
   Genes: CP063121_1_14 or CP063121_1_643 or CP063121_1_768

2. Nicotinamide ribonucleotide phosphohydrolase, EC 3.1.3.5
   H2O + Nicotinamide ribonucleotide => Phosphate + N-Ribosylnicotinamide  (cytosol)
   Genes: CP063121_1_1121 or CP063121_1_358 or CP063121_1_434

3. FAD nucleotidohydrolase, EC 3.6.1.23, 3.6.1.9
   H2O + FAD => 2 H+ + AMP + FMN  (cytosol)
   Genes: CP063121_1_14 or CP063121_1_643

4. Adenosine 5'-monophosphate phosphohydrolase, EC 3.1.3.5
   H2O + AMP => Phosphate + Adenosine  (cytosol)
   Genes: CP063121_1_1121 or CP063121_1_358 or CP063121_1_434

5. UDP-glucose glucophosphohydrolase, EC 3.6.1.23, 3.6.1.9
   H2O + UDP-glucose => 2 H+ + UMP + Glucose-1-phosphate  (cytosol)
   Genes: CP063121_1_14 or CP063121_1_643

6. Uridine 5'-monophosphate phosphohydrolase, EC 3.1.3.5
   H2O + UMP => Phosphate + Uridine  (cytosol)
   Genes: CP063121_1_1121 or CP063121_1_358 or CP063121_1_434

7. GTP diphosphohydrolase (diphosphate-forming), EC 3.6.1.23, 3.6.1.9
   H2O + GTP => PPi + 2 H+ + GMP  (cytosol)
   Genes: CP063121_1_14 or CP063121_1_643

8. Guanosine 5'-monophosphate phosphohydrolase, EC 3.1.3.5
   H2O + GMP => Phosphate + Guanosine  (cytosol)
   Genes: CP063121_1_1121 or CP063121_1_358 or CP063121_1_434

9. 3'-phosphoadenylyl-sulfate sulfohydrolase, EC 3.6.1.23, 3.6.1.9
   H2O + 3-phosphoadenylylsulfate => 2 H+ + Adenosine 3-5-bisphosphate + Sulfate  (cytosol)
   Genes: CP063121_1_14 or CP063121_1_643

10. Cytidine-5'-monophosphate phosphohydrolase, EC 3.1.3.5
   H2O + CMP => Phosphate + Cytidine  (cytosol)
   Genes: CP063121_1_1121 or CP063121_1_358 or CP063121_1_434

11. Uridine triphosphate pyrophosphohydrolase, EC 3.6.1.23, 3.6.1.9
   H2O + UTP => PPi + 2 H+ + UMP  (cytosol)
   Genes: CP063121_1_14 or CP063121_1_643

12. Inosine 5'-triphosphate pyrophosphohydrolase, EC 3.6.1.23, 3.6.1.9
   H2O + ITP => PPi + 2 H+ + IMP  (cytosol)
   Genes: CP063121_1_14 or CP063121_1_643

13. Inosine 5'-monophosphate phosphohydrolase, EC 3.1.3.5
   H2O + IMP => Phosphate + Inosine  (cytosol)
   Genes: CP063121_1_1121 or CP063121_1_358 or CP063121_1_434

14. Thymidylate 5'-phosphohydrolase, EC 3.1.3.5
   H2O + dTMP => Phosphate + Thymidine  (cytosol)
   Genes: CP063121_1_1121 or CP063121_1_358 or CP063121_1_434

15. 2'-Deoxycytidine 5'-monophosphate phosphohydrolase, EC 3.1.3.5
   H2O + dCMP => Phosphate + Deoxycytidine  (cytosol)
   Genes: CP063121_1_1121 or CP063121_1_358 or CP063121_1_434

16. 2'-Deoxyguanosine 5'-triphosphate diphosphohydrolase, EC 3.6.1.23, 3.6.1.9
   H2O + dGTP => PPi + 2 H+ + dGMP  (cytosol)
   Genes: CP063121_1_14 or CP063121_1_643

17. 2'-Deoxyguanosine 5'-monophosphate phosphohydrolase, EC 3.1.3.5
   H2O + dGMP => Phosphate + Deoxyguanosine  (cytosol)
   Genes: CP063121_1_1121 or CP063121_1_358 or CP063121_1_434

18. 2'-Deoxyadenosine 5'-monophosphate phosphohydrolase, EC 3.1.3.5
   H2O + dAMP => Phosphate + Deoxyadenosine  (cytosol)
   Genes: CP063121_1_1121 or CP063121_1_358 or CP063121_1_434

19. dUTP nucleotidohydrolase, EC 3.6.1.23, 3.6.1.9
   H2O + dUTP => PPi + 2 H+ + dUMP  (cytosol)
   Genes: CP063121_1_14 or CP063121_1_643

20. 2'-Deoxyuridine 5'-monophosphate phosphohydrolase, EC 3.1.3.5
   H2O + dUMP => Phosphate + Deoxyuridine  (cytosol)
   Genes: CP063121_1_1121 or CP063121_1_358 or CP063121_1_434

21. XTP pyrophosphohydrolase, EC 3.6.1.23, 3.6.1.9
   H2O + XTP => PPi + 2 H+ + XMP  (cytosol)
   Genes: CP063121_1_14 or CP063121_1_643

22. Xanthosine 5'-phosphate phosphohydrolase, EC 3.1.3.5
   H2O + XMP => Phosphate + Xanthosine  (cytosol)
   Genes: CP063121_1_1121 or CP063121_1_358 or CP063121_1_434

23. Deamino-NAD+ nucleotidohydrolase, EC 3.6.1.22
   H2O + Deamido-NAD => 2 H+ + AMP + Nicotinate ribonucleotide  (cytosol)
   Genes: CP063121_1_14 or CP063121_1_643 or CP063121_1_768

24. Nicotinate D-ribonucleotide phosphohydrolase, EC 3.1.3.5
   H2O + Nicotinate ribonucleotide => Phosphate + Nicotinate D-ribonucleoside  (cytosol)
   Genes: CP063121_1_1121 or CP063121_1_358 or CP063121_1_434

25. Dephospho-CoA nucleotidohydrolase, EC 3.6.1.23, 3.6.1.9
   H2O + Dephospho-CoA => 2 H+ + AMP + Phosphopantetheine  (cytosol)
   Genes: CP063121_1_14 or CP063121_1_643

26. 2'-Deoxyinosine-5'-triphosphate pyrophosphohydrolase, EC 3.6.1.23, 3.6.1.9
   H2O + dITP => PPi + 2 H+ + dIMP  (cytosol)
   Genes: CP063121_1_14 or CP063121_1_643

27. 5'-nucleotidase (dIMP), EC 3.1.3.5
   H2O + dIMP => Phosphate + Deoxyinosine  (cytosol)
   Genes: CP063121_1_1121 or CP063121_1_358 or CP063121_1_434

28. 5'-ribonucleotide phosphohydrolase, EC 3.1.3.5
   H2O + 5'-Ribonucleotide => Phosphate + H+ + Ribonucleoside  (cytosol)
   Genes: CP063121_1_1121 or CP063121_1_358 or CP063121_1_434

29. Dinucleotide nucleotidohydrolase, EC 3.6.1.23, 3.6.1.9
   H2O + Dinucleotide => 2 Mononucleotide  (cytosol)
   Genes: CP063121_1_14 or CP063121_1_643

30. inosine triphosphate pyrophosphatase, EC 3.6.1.23, 3.6.1.9
   H2O + 6-Thioinosine-5'-triphosphate => PPi + H+ + 6-Thioinosine 5'-monophosphate  (cytosol)
   Genes: CP063121_1_14 or CP063121_1_643